One subsystem of AGORA2 Escherichia coli P0299438 3, a genome-scale metabolic model of Escherichia coli P0299438 3, version 2.01: 3 reactions.

1. 7-alpha-hydroxysteroid dehydrogenase
   Cholate + NAD+ <=> 3alpha,12alpha-Dihydroxy-7-oxo-5beta-cholanate + H+ + NADH  (cytosol)

2. 7-alpha hydroxysteroid dehydrogenase, NAD+ dependent, cholate specific, periplasmatic
   Cholate [periplasm] + NAD+ [cytosol] <=> 3alpha,12alpha-Dihydroxy-7-oxo-5beta-cholanate [periplasm] + H+ [cytosol] + NADH [cytosol]

3. 7-alpha hydroxysteroid dehydrogenase, NAD+ dependent, chenodeoxycholate specific, periplasmatic
   chenodeoxycholate [periplasm] + NAD+ [cytosol] <=> 7-Dehydrochenodeoxycholate [periplasm] + H+ [cytosol] + NADH [cytosol]

Subsystem: Bile acid metabolism